Cardiolipin Biosynthesis CL(10:0/18:0/20:0/22:1(11Z)) (SMP0004864, PW005662)

Organism: Saccharomyces cerevisiae
Category: Metabolic

Description:
The biosynthesis of cardiolipin (CL) begins in the endoplasmic reticulum. Glycerone phosphate interacts with an NADPH resulting in the release of NADP and glycerol 3-phosphate. Glycerol 3-phosphate reacts with glycerol-3-phosphate O-acyltransferase resulting in the release of 1-acyl-sn-glycerol 3-phosphate (lysophosphatidic acid or LysoPA). The resulting compound reacts with an acyl-CoA via lysophosphatidate acyltransferase, resulting in the release of a phosphatidic acid (PA or 1,2-diacyl-sn-glycerol 3-phosphate). Phosphatidic acid is transported to the mitochondrial outer membrane. Once in, it gets transported into the mitochondrial inner membrane. The phosphatidic acid reacts with cytidine triphosphate through a phosphatidate cytidyltransferase resulting in the release of a CDP-diacylglycerol (CDP-DG). The resulting compound reacts with a glycerol 3-phosphate through a CDP-diacylglycerol-glycerol-3-phosphate 3-phosphatidyltransferase resulting in the release of cytidine monophosphate and phosphatidylglycerophosphate (PGP). PGP reacts with phosphatidylglycerophosphatase GEP4 resulting in the release of phosphatidylglycerol (PG). PG reacts with a CDP-DG through a cardiolipin synthase resulting in the release of CL and cytidine monophosphate. Cardiolipin remodelling begins with the removal of an acyl chain to form 1-monolysocardiolipin (1-MLCL) via the lipase Cld1p. This is followed by the enzyme Taz1p transferring an acyl chain from a phospholipid (e.g. phosphatidylcholine) to reform cardiolipin.

Proteins:
Glycerol-3-phosphate O-acyltransferase 2 (GPT2, P36148); Glycerol-3-phosphate O-acyltransferase 1 (SCT1, P32784); acyl-CoA:lyso-phospholipid acyltransferase (ALE1, Q08548); Probable 1-acyl-sn-glycerol-3-phosphate acyltransferase (SLC1, P33333); Lipase 4 (TGL4, P36165); Lysophosphatidic acid:oleoyl-CoA acyltransferase 1 (LOA1, Q06508); Lipase 5 (TGL5, Q12043); CDP-diacylglycerol--glycerol-3-phosphate 3-phosphatidyltransferase (PGS1, P25578); Phosphatidate cytidylyltransferase, mitochondrial (TAM41, P53230); Phosphatidylglycerophosphatase GEP4, mitochondrial (GEP4, P38812); Protein UPS1, mitochondrial (UPS1, Q05776); Mitochondrial distribution and morphology protein 34 (MDM34, P53083); Phosphatidate cytidylyltransferase (CDS1, P38221); Mitochondrial distribution and morphology protein 35 (MDM35, O60200); Maintenance of mitochondrial morphology protein 1 (MMM1, P41800); Mitochondrial distribution and morphology protein 10 (MDM10, P18409); Mitochondrial distribution and morphology protein 12 (MDM12, Q92328); Cardiolipin synthase (CMP-forming) (CRD1, Q07560); lipase Cldp1 (CENPK1137D_3078, N1P9W4); transacylase Taz1p (CENPK1137D_1833, N1NWI7)

Metabolites:
(2E)-Hexadecenoyl-CoA; 1-MLCL(0:0/10:0/18:0/20:0); 1-palmitoylglycerol 3-phosphate; 2-MLCL(10:0/18:0/20:0/0:0); CDP-DG(10:0/18:0); CDP-DG(16:0/16:0); CL(10:0/18:0/20:0/22:1(11Z)); Coenzyme A; Cytidine monophosphate; Cytidine triphosphate; Glycerol 3-phosphate; Glycerone phosphate; Hydrogen Ion; NADP; NADPH; PA(10:0/18:0); PG(16:0/16:0); PGP(16:0/16:0); Palmityl-CoA; Phosphate; Pyrophosphate; Water

Steps:
1. Hydrogen Ion + Glycerone phosphate + NADPH => NADP + Glycerol 3-phosphate
2. (2E)-Hexadecenoyl-CoA + Glycerol 3-phosphate => Coenzyme A + 1-palmitoylglycerol 3-phosphate; catalyst: Glycerol-3-phosphate O-acyltransferase (GPT2, SCT1)
3. Palmityl-CoA + 1-palmitoylglycerol 3-phosphate => Coenzyme A + PA(10:0/18:0); catalyst: oleoyl-CoA: lysophosphatidate acyltransferase (LOA1, ALE1, TGL4, SLC1, TGL5)
4. Transport: PA(10:0/18:0) [Mitochondrial Outer Membrane] => PA(10:0/18:0) [Inner Membrane]; transporter: Ups1/Mdm35p heterodimer (UPS1, MDM35)
5. Transport: PA(10:0/18:0) [Endoplasmic Reticulum] => PA(10:0/18:0) [Mitochondrial Outer Membrane]; transporter: ERMES COMPLEX (MMM1, MDM12, MDM10, MDM34)
6. Cytidine triphosphate + Hydrogen Ion + PA(10:0/18:0) => CDP-DG(10:0/18:0) + Pyrophosphate; catalyst: Phosphatidate cytidylyltransferase (CDS1, TAM41); EC 2.7.7.41
7. CDP-DG(10:0/18:0) + Glycerol 3-phosphate => Cytidine monophosphate + PGP(16:0/16:0) + Hydrogen Ion; catalyst: CDP-diacylglycerol--glycerol-3-phosphate 3-phosphatidyltransferase (PGS1); EC 2.7.8.5
8. Water + PGP(16:0/16:0) => PG(16:0/16:0) + Phosphate; catalyst: Phosphatidylglycerophosphatase GEP4, mitochondrial (GEP4); EC 3.1.3.27
9. PG(16:0/16:0) + CDP-DG(16:0/16:0) => Cytidine monophosphate + CL(10:0/18:0/20:0/22:1(11Z)) + Hydrogen Ion; catalyst: Cardiolipin synthase (CMP-forming) (CRD1); EC 2.7.8.41
10. CL(10:0/18:0/20:0/22:1(11Z)) => CL(10:0/18:0/20:0/22:1(11Z)) (the change is not specified)
11. CL(10:0/18:0/20:0/22:1(11Z)) => 1-MLCL(0:0/10:0/18:0/20:0); catalyst: lipase Cldp1 (CENPK1137D_3078)
12. 1-MLCL(0:0/10:0/18:0/20:0) => 2-MLCL(10:0/18:0/20:0/0:0)
13. 2-MLCL(10:0/18:0/20:0/0:0) => 2-MLCL(10:0/18:0/20:0/0:0) (the change is not specified)
14. 2-MLCL(10:0/18:0/20:0/0:0) => CL(10:0/18:0/20:0/22:1(11Z)); catalyst: transacylase Taz1p (CENPK1137D_1833)